ecoli_but (nlarusstone/cf_fba): Cofactor and Prosthetic Group Biosynthesis
Organism: Escherichia coli str. K-12 substr. MG1655
218 reactions and 178 genes.
The model file names no subsystems; reactions are grouped by the subsystem or pathway that their identifiers have in BiGG, VMH, KEGG or MetaCyc, so a group may be only a fragment of its pathway.

reaction | equation | compartment | EC | gene rule | PMID
acyl-carrier protein synthase | apoprotein + CoA -> acyl carrier protein + H+ + Adenosine 3',5'-bisphosphate | cytoplasm | 2.7.8.7 | acpT or acpS | -
4-amino-4-deoxychorismate synthase | chorismate + L-Glutamine -> 4-amino-4-deoxychorismate + L-Glutamate | cytoplasm | 2.6.1.85 | pabA and pabB | -
4-aminobenzoate synthase | 4-amino-4-deoxychorismate -> 4-Aminobenzoate + H+ + Pyruvate | cytoplasm | 4.1.3.38 | pabC | -
dihydropteroate synthase | 4-Aminobenzoate + 6-hydroxymethyl-dihydropterin pyrophosphate -> Dihydropteroate + Diphosphate | cytoplasm | 2.5.1.15 | folP | -
dihydrofolate synthase | ATP + Dihydropteroate + L-Glutamate -> ADP + 7,8-Dihydrofolate + H+ + Phosphate | cytoplasm | 6.3.2.12, 6.3.2.17 | folC | -
dihydrofolate reductase | 7,8-Dihydrofolate + H+ + NADPH <-> NADP+ + 5,6,7,8-Tetrahydrofolate | cytoplasm | 1.5.1.3 | folM or folA | -
1-deoxy-D-xylulose 5-phosphate synthase | Glyceraldehyde 3-phosphate + H+ + Pyruvate -> CO2 + 1-deoxy-D-xylulose 5-phosphate | cytoplasm | 2.2.1.7 | dxs | -
1-deoxy-D-xylulose reductoisomerase | 1-deoxy-D-xylulose 5-phosphate + H+ + NADPH -> 2-C-methyl-D-erythritol 4-phosphate + NADP+ | cytoplasm | 1.1.1.267 | dxr | -
2-C-methyl-D-erythritol 4-phosphate cytidylyltransferase | 2-C-methyl-D-erythritol 4-phosphate + CTP + H+ -> 4-(cytidine 5'-diphospho)-2-C-methyl-D-erythritol + Diphosphate | cytoplasm | 2.7.7.60 | ispD | -
4-(cytidine 5'-diphospho)-2-C-methyl-D-erythritol kinase | 4-(cytidine 5'-diphospho)-2-C-methyl-D-erythritol + ATP -> 2-phospho-4-(cytidine 5'-diphospho)-2-C-methyl-D-erythritol + ADP + H+ | cytoplasm | 2.7.1.148 | ispE | -
2-C-methyl-D-erythritol 2,4-cyclodiphosphate synthase | 2-phospho-4-(cytidine 5'-diphospho)-2-C-methyl-D-erythritol -> 2-C-methyl-D-erythritol 2,4-cyclodiphosphate + CMP | cytoplasm | 4.6.1.12 | ispF | -
2C-methyl-D-erythritol 2,4 cyclodiphosphate dehydratase | 2-C-methyl-D-erythritol 2,4-cyclodiphosphate + 2 Flavodoxin reduced + H+ -> 2 flavodoxin semi oxidized + 1-hydroxy-2-methyl-2-(E)-butenyl 4-diphosphate + H2O | cytoplasm | - | (fldB and ispG) or (fldA and ispG) | -
1-hydroxy-2-methyl-2-(E)-butenyl 4-diphosphate reductase (dmpp) | 1-hydroxy-2-methyl-2-(E)-butenyl 4-diphosphate + H+ + NADH -> Dimethylallyl diphosphate + H2O + NAD+ | cytoplasm | 1.17.1.2 | ispH | -
dimethylallyltranstransferase | Dimethylallyl diphosphate + Isopentenyl diphosphate -> Geranyl diphosphate + Diphosphate | cytoplasm | 2.5.1.1 | ispA | -
geranyltranstransferase | Geranyl diphosphate + Isopentenyl diphosphate -> Farnesyl diphosphate + Diphosphate | cytoplasm | 2.5.1.10 | ispA | -
Heme O synthase | Farnesyl diphosphate + H2O + Protoheme -> Heme O + Diphosphate | cytoplasm | 2.5.1.- | cyoE | -
Octaprenyl pyrophosphate synthase | Farnesyl diphosphate + 5 Isopentenyl diphosphate -> all-trans-Octaprenyl diphosphate + 5 Diphosphate | cytoplasm | 2.5.1.90 | ispB | -
1,4-dihydroxy-2-naphthoate octaprenyltransferase | 1,4-Dihydroxy-2-naphthoate + H+ + all-trans-Octaprenyl diphosphate -> 2-Demethylmenaquinol 8 + CO2 + Diphosphate | cytoplasm | 2.5.1.74 | menA | -
S-adenosylmethione:2-demthylmenaquinole methyltransferase (menaquinone 8) | 2-Demethylmenaquinol 8 + S-Adenosyl-L-methionine -> S-Adenosyl-L-homocysteine + H+ + Menaquinol 8 | cytoplasm | 2.1.1.163 | ubiE | -
Hydroxybenzoate octaprenyltransferase | 4-Hydroxybenzoate + all-trans-Octaprenyl diphosphate -> 3-Octaprenyl-4-hydroxybenzoate + Diphosphate | cytoplasm | 2.5.1.39 | ubiA | -
Octaprenyl-hydroxybenzoate decarboxylase | 3-Octaprenyl-4-hydroxybenzoate + H+ -> 2-Octaprenylphenol + CO2 | cytoplasm | 4.1.1.98 | ubiD and ubiX | -
2-Octaprenylphenol hydroxylase | 2-Octaprenylphenol + 0.5 O2 -> 2-Octaprenyl-6-hydroxyphenol | cytoplasm | - | ubiB | -
2-octaprenyl-6-hydroxyphenol methylase | 2-Octaprenyl-6-hydroxyphenol + S-Adenosyl-L-methionine -> 2-Octaprenyl-6-methoxyphenol + S-Adenosyl-L-homocysteine + H+ | cytoplasm | 2.1.1.222 | ubiG | -
2-octaprenyl-6-methoxyphenol hydroxylase | 2-Octaprenyl-6-methoxyphenol + 0.5 O2 -> 2-Octaprenyl-6-methoxy-1,4-benzoquinol | cytoplasm | - | ubiH | -
2-Octaprenyl-6-methoxy-benzoquinol methylase | 2-Octaprenyl-6-methoxy-1,4-benzoquinol + S-Adenosyl-L-methionine -> 2-Octaprenyl-3-methyl-6-methoxy- 1,4-benzoquinol + S-Adenosyl-L-homocysteine + H+ | cytoplasm | 2.1.1.201 | ubiE | -
2-Octaprenyl-3-methyl-6-methoxy-1,4-benzoquinol hydroxylase | 2-Octaprenyl-3-methyl-6-methoxy- 1,4-benzoquinol + 0.5 O2 -> 2-Octaprenyl-3-methyl-5-hydroxy-6-methoxy-1,4-benzoquinol | cytoplasm | - | ubiF | -
3-Dimethylubiquinonol 3-methyltransferase | 2-Octaprenyl-3-methyl-5-hydroxy-6-methoxy-1,4-benzoquinol + S-Adenosyl-L-methionine -> S-Adenosyl-L-homocysteine + H+ + Ubiquinol-8 | cytoplasm | 2.1.1.64 | ubiG | -
2-Octaprenyl-3-methyl-6-methoxy-1,4-benzoquinol hydroxylase (anaerobic) | 2-Octaprenyl-3-methyl-6-methoxy- 1,4-benzoquinol + 2 ATP + 3 H2O + NAD+ -> 2-Octaprenyl-3-methyl-5-hydroxy-6-methoxy-1,4-benzoquinol + 2 ADP + 3 H+ + NADH + 2 Phosphate | cytoplasm | - | - | -
2-octaprenyl-6-methoxyphenol hydroxylase (anaerobic) | 2-Octaprenyl-6-methoxyphenol + 2 ATP + 3 H2O + NAD+ -> 2-Octaprenyl-6-methoxy-1,4-benzoquinol + 2 ADP + 3 H+ + NADH + 2 Phosphate | cytoplasm | - | - | -
2-Octaprenylphenol hydroxylase (anaerobic) | 2-Octaprenylphenol + 2 ATP + 3 H2O + NAD+ -> 2-Octaprenyl-6-hydroxyphenol + 2 ADP + 3 H+ + NADH + 2 Phosphate | cytoplasm | - | - | -
Undecaprenyl diphosphate synthase | Farnesyl diphosphate + 8 Isopentenyl diphosphate -> 8 Diphosphate + Undecaprenyl diphosphate | cytoplasm | 2.5.1, 2.5.1.31, 2.5.1. | ispU | -
isopentenyl-diphosphate D-isomerase | Isopentenyl diphosphate <-> Dimethylallyl diphosphate | cytoplasm | 5.3.3.2 | idi | -
1-hydroxy-2-methyl-2-(E)-butenyl 4-diphosphate reductase (ipdp) | 1-hydroxy-2-methyl-2-(E)-butenyl 4-diphosphate + H+ + NADH -> H2O + Isopentenyl diphosphate + NAD+ | cytoplasm | 1.17.1.2 | ispH | -
Pyridoxine 5'-phosphate synthase | 1-deoxy-D-xylulose 5-phosphate + NAD+ + O-Phospho-4-hydroxy-L-threonine -> CO2 + 2 H2O + H+ + NADH + Pyridoxine 5'-phosphate + Phosphate | cytoplasm | - | pdxA and pdxJ | -
pyridoxine 5'-phosphate oxidase (anaerboic | NAD+ + Pyridoxine 5'-phosphate -> H+ + NADH + Pyridoxal 5'-phosphate | cytoplasm | - | - | -
D-alanine transaminase | D-Alanine + Pyridoxal 5'-phosphate -> Pyridoxamine 5'-phosphate + Pyruvate | cytoplasm | - | glyA or ltaE | -
hypothetical enyme | H2O + Pyridoxamine 5'-phosphate -> Phosphate + Pyridoxamine | cytoplasm | 3.1.3.74 | - | -
pyridoxamine kinase | ATP + Pyridoxamine -> ADP + H+ + Pyridoxamine 5'-phosphate | cytoplasm | 2.7.1.35 | pdxK | -
pyridoxamine 5'-phosphate oxidase | H2O + O2 + Pyridoxamine 5'-phosphate -> Hydrogen peroxide + Ammonium + Pyridoxal 5'-phosphate | cytoplasm | 1.4.3.5 | pdxH | -
alanine transaminase | L-Alanine + Pyridoxal 5'-phosphate -> Pyridoxamine 5'-phosphate + Pyruvate | cytoplasm | - | ltaE or glyA | -
Pyridoxal 5-phosphate phosphatase | H2O + Pyridoxal 5'-phosphate -> Phosphate + Pyridoxal | cytoplasm | 3.1.3.74 | cof or yigL or ybhA | -
pyridoxal kinase | ATP + Pyridoxal -> ADP + H+ + Pyridoxal 5'-phosphate | cytoplasm | 2.7.1.35 | pdxY or pdxK | -
pyridoxine 5'-phosphate oxidase | O2 + Pyridoxine 5'-phosphate -> Hydrogen peroxide + Pyridoxal 5'-phosphate | cytoplasm | 1.4.3.5 | pdxH | -
Pyridoxine 5-phosphate phosphatase | H2O + Pyridoxine 5'-phosphate -> Phosphate + Pyridoxine | cytoplasm | 3.1.3.74 | ybhA | -
pyridoxine kinase | ATP + Pyridoxine -> ADP + H+ + Pyridoxine 5'-phosphate | cytoplasm | 2.7.1.35 | pdxK | -
thiazole phosphate synthesis | ATP + dehydroglycine + 1-deoxy-D-xylulose 5-phosphate + H+ + IscS with bound sulfur + NADPH -> 4-Methyl-5-(2-phosphoethyl)-thiazole + AMP + CO2 + 2 H2O + IscS sulfur acceptor protein + NADP+ + Diphosphate | cytoplasm | - | iscS and thiF and thiH and thiI and thiS | -
thiamine-phosphate diphosphorylase | 2-Methyl-4-amino-5-hydroxymethylpyrimidine diphosphate + 4-Methyl-5-(2-phosphoethyl)-thiazole + H+ -> Diphosphate + Thiamin monophosphate | cytoplasm | 2.5.1.3 | thiE | -
thiamine-phosphate kinase | ATP + Thiamin monophosphate -> ADP + Thiamine diphosphate | cytoplasm | 2.7.4.16 | thiL | -
thiamin pyrophosphatase | H2O + Thiamine diphosphate -> H+ + Phosphate + Thiamin monophosphate | cytoplasm | 3.6.1, 3.6.1.-, 3.6.1.15 | nudJ | -
ThDP adenylyl transferase | ADP + H+ + Thiamine diphosphate -> adenosine thiamine triphosphate + Phosphate | cytoplasm | 2.7.7 | - | -
ISC Cysteine desulfuration | L-Cysteine + IscS sulfur acceptor protein -> L-Alanine + IscS with bound sulfur | cytoplasm | - | iscS | -
8-amino-7-oxononanoate synthase | L-Alanine + Pimeloyl-[acyl-carrier protein] -> 8-Amino-7-oxononanoate + acyl carrier protein + CO2 | cytoplasm | 2.3.1.47 | bioF | -
adenosylmethionine-8-amino-7-oxononanoate transaminase | 8-Amino-7-oxononanoate + S-Adenosyl-L-methionine <-> S-Adenosyl-4-methylthio-2-oxobutanoate + 7,8-Diaminononanoate | cytoplasm | 2.6.1.62 | bioA | -
dethiobiotin synthase | ATP + CO2 + 7,8-Diaminononanoate -> ADP + Dethiobiotin + 3 H+ + Phosphate | cytoplasm | 6.3.3.3 | bioD | -
Biotin synthase | [2Fe-2S] iron-sulfur cluster + S-Adenosyl-L-methionine + Dethiobiotin -> [2Fe-1S] desulfurated iron-sulfur cluster + Biotin + 5'-Deoxyadenosine + H+ + L-Methionine | cytoplasm | - | bioB | -
ISC [2Fe-2S] regeneration | [2Fe-1S] desulfurated iron-sulfur cluster + IscS with bound sulfur + IscU scaffold protein -> 4 H+ + IscS sulfur acceptor protein + IscU with bound [2Fe-2S] cluster | cytoplasm | - | iscS and iscU | -
ISC [2Fe-2S] Synthesis II | FADH2 + 2 Fe2+ + 2 IscS with bound sulfur + IscU with bound [2Fe-2S] cluster -> FAD + 6 H+ + 2 IscS sulfur acceptor protein + IscU with two bound [2Fe-2S] clusters | cytoplasm | - | cyaY and iscS and iscU | -
ISC [4Fe-4S] Reduction | FADH2 + 2 H+ + IscU with two bound [2Fe-2S] clusters -> FAD + IscU with bound [4Fe-4S] cluster | cytoplasm | - | iscU | -
ISC [4Fe-4S] Transfer | 4 H+ + IscU with bound [4Fe-4S] cluster -> [4Fe-4S] iron-sulfur cluster + IscU scaffold protein | cytoplasm | - | iscA and iscU | -
iron-sulfur cluster damage (peroxide, spontaneous) | 2 [4Fe-4S] iron-sulfur cluster + Hydrogen peroxide + 2 H+ -> 2 [3Fe-4S] damaged iron-sulfur cluster + 2 Fe3+ + 2 H2O | cytoplasm | - | none (spontaneous) | -
iron-sulfur cluster repair | [3Fe-4S] damaged iron-sulfur cluster + Fe2+ -> [4Fe-4S] iron-sulfur cluster | cytoplasm | - | ytfE | -
iron-sulfur cluster damage (nitrous oxide, spontaneous) | 2 [4Fe-4S] iron-sulfur cluster + 2 H+ + 2 Nitric oxide -> 2 [3Fe-4S] damaged iron-sulfur cluster + 2 Fe3+ + H2O + Nitrous oxide | cytoplasm | - | none (spontaneous) | -
Fe(III) reduction | FADH2 + 2 Fe3+ -> FAD + 2 Fe2+ + 2 H+ | cytoplasm | - | fre | -
Ferrochelatase | Fe2+ + Protoporphyrin -> 2 H+ + Protoheme | cytoplasm | 4.99.1.1 | hemH | -
ISC [2Fe-2S] Synthesis | FADH2 + 2 Fe2+ + 2 IscS with bound sulfur + IscU scaffold protein -> FAD + 6 H+ + 2 IscS sulfur acceptor protein + IscU with bound [2Fe-2S] cluster | cytoplasm | - | cyaY and iscS and iscU | -
ISC [2Fe-2S] Transfer | 4 H+ + IscU with bound [2Fe-2S] cluster -> [2Fe-2S] iron-sulfur cluster + IscU scaffold protein | cytoplasm | - | iscA and iscU | -
SUF [2Fe-2S] Synthesis | ATP + FADH2 + 2 Fe2+ + H2O + SufBCD scaffold complex + 2 SufSE with bound sulfur -> ADP + FAD + 7 H+ + Phosphate + SufBCD with bound [2Fe-2S] cluster + 2 SufSE sulfur acceptor complex | cytoplasm | - | cyaY and sufB and sufC and sufD and sufE and sufS | -
SUF [2Fe-2S] Synthesis II | ATP + FADH2 + 2 Fe2+ + H2O + SufBCD with bound [2Fe-2S] cluster + 2 SufSE with bound sulfur -> ADP + FAD + 7 H+ + Phosphate + SufBCD with two bound [2Fe-2S] clusters + 2 SufSE sulfur acceptor complex | cytoplasm | - | cyaY and sufB and sufC and sufD and sufE and sufS | -
SUF [4Fe-4S] Reduction | FADH2 + 2 H+ + SufBCD with two bound [2Fe-2S] clusters -> FAD + SufBCD with bound [4Fe-4S] cluster | cytoplasm | - | sufB and sufC and sufD | -
SUF [4Fe-4S] Transfer | 4 H+ + SufBCD with bound [4Fe-4S] cluster -> [4Fe-4S] iron-sulfur cluster + SufBCD scaffold complex | cytoplasm | - | sufA and sufB and sufC and sufD | -
Lipoate synthase | [4Fe-4S] iron-sulfur cluster + 2 S-Adenosyl-L-methionine + H+ + NAD+ + octanoate (protein bound) -> [2Fe-2S] iron-sulfur cluster + 2 5'-Deoxyadenosine + 2 Fe2+ + lipoate (protein bound) + 2 L-Methionine + NADH | cytoplasm | - | lipA | -
5'-deoxyadenosine nuclosidase | 5'-Deoxyadenosine + H2O -> 5'-deoxyribose + Adenine | cytoplasm | - | mtn | -
sirohydrochlorin ferrochelatase | Fe2+ + sirohydrochlorin -> 3 H+ + Siroheme | cytoplasm | 4.99.1.4 | cysG | -
SUF [2Fe-2S] regeneration | [2Fe-1S] desulfurated iron-sulfur cluster + ATP + H2O + SufBCD scaffold complex + SufSE with bound sulfur -> ADP + 5 H+ + Phosphate + SufBCD with bound [2Fe-2S] cluster + SufSE sulfur acceptor complex | cytoplasm | - | sufB and sufC and sufD and sufE and sufS | -
SUF [2Fe-2S] Transfer | 4 H+ + SufBCD with bound [2Fe-2S] cluster -> [2Fe-2S] iron-sulfur cluster + SufBCD scaffold complex | cytoplasm | - | sufA and sufB and sufC and sufD | -
SUF Cysteine desulfuration | L-Cysteine + SufSE sulfur acceptor complex -> L-Alanine + SufSE with bound sulfur | cytoplasm | - | sufE and sufS | -
MoaD sulfuration (nadh, assumed) | IscS with bound sulfur + MoaD Protein with bound AMP + NADH -> AMP + IscS sulfur acceptor protein + MoaD Protein with thiocarboxylate + NAD+ | cytoplasm | - | iscS and moaD | -
molybdopterin synthase | cyclic pyranopterin monophosphate + Cu2+ + 2 MoaD Protein with thiocarboxylate -> 5 H+ + 2 MoaD Protein with carboxylate + molybdopterin | cytoplasm | - | moaD and moaE | -
molybdopterin synthase sulfurylase | ATP + H+ + MoaD Protein with carboxylate -> MoaD Protein with bound AMP + Diphosphate | cytoplasm | - | moeB | -
molybdopterin adenylyltransferase | ATP + H+ + molybdopterin -> adenylated molybdopterin + Diphosphate | cytoplasm | 2.7.7.75 | mog | -
bis-molybdenum cofactor synthase | molybdenum cofactor + adenylated molybdopterin -> AMP + bis-molybdenum cofactor + Cu2+ | cytoplasm | - | moeA | -
bis-molybdopterin guanine dinucleotide synthase (single GDP) | bis-molybdenum cofactor + GTP + H+ -> bis-molybdopterin mono-guanine dinucleotide + Diphosphate | cytoplasm | - | mobA or (mobA and mobB) | -
bis-molybdopterin guanine dinucleotide synthase | bis-molybdopterin mono-guanine dinucleotide + GTP + H+ -> bis-molybdopterin guanine dinucleotide + Diphosphate | cytoplasm | - | mobA or (mobA and mobB) | -
tungsten bispterin cofactor synthase | adenylated molybdopterin + tungsten binding cofactor -> AMP + tungsten bispterin cofactor + Cu2+ | cytoplasm | - | moeA | -
tungsten bispterin guanine dinucleotide synthase (single GDP) | tungsten bispterin cofactor + GTP + H+ -> tungsten bispterin cofactor mono-guanine dinucleotide + Diphosphate | cytoplasm | - | mobA or (mobA and mobB) | -
tungsten bispterin guanine dinucleotide synthase | tungsten bispterin cofactor mono-guanine dinucleotide + GTP + H+ -> tungsten bispterin cofactor guanine dinucleotide + Diphosphate | cytoplasm | - | mobA or (mobA and mobB) | -
molybdenum cofactor synthase | 2 H+ + Molybdate + adenylated molybdopterin -> AMP + Cu2+ + H2O + molybdenum cofactor | cytoplasm | - | moeA | -
molybdopterin cytidine dinucleotide synthase | CTP + H+ + molybdenum cofactor -> molybdopterin cytosine dinucleotide + Diphosphate | cytoplasm | - | mocA | -
molybdopterin guanine dinucleotide synthase | GTP + H+ + molybdenum cofactor -> molybdopterin guanine dinucleotide + Diphosphate | cytoplasm | - | mobA or (mobA and mobB) | -
tungsten pterin cofactor synthase | 2 H+ + adenylated molybdopterin + tungstate -> AMP + Cu2+ + H2O + tungsten binding cofactor | cytoplasm | - | moeA | -
gamma-glutamylcysteine synthetase | ATP + L-Cysteine + L-Glutamate -> ADP + gamma-L-Glutamyl-L-cysteine + H+ + Phosphate | cytoplasm | 6.3.2.2 | gshA | -
glutathione synthetase | ATP + gamma-L-Glutamyl-L-cysteine + Glycine -> ADP + Reduced glutathione + H+ + Phosphate | cytoplasm | 6.3.2.3 | gshB | -
formaldehyde glutathione ligase (spontaneous) | Formaldehyde + Reduced glutathione <-> hydroxymethylglutathione | cytoplasm | 4.4.1.22 | none (spontaneous) | -
formaldehyde dehydrogenase | hydroxymethylglutathione + NAD+ <-> S-Formylglutathione + H+ + NADH | cytoplasm | 1.1.1, 1.1.1.284 | frmA | -
S-Formylglutathione hydralase | S-Formylglutathione + H2O -> Formate + Reduced glutathione + H+ | cytoplasm | 3.1.2.12 | yeiG or frmB | -
glutathione oxidoreductase | Oxidized glutathione + H+ + NADPH <-> 2 Reduced glutathione + NADP+ | cytoplasm | 1.8.1.7 | gor | -
Glutamyl-tRNA synthetase | ATP + L-Glutamate + tRNA (Glu) -> AMP + L-Glutamyl-tRNA(Glu) + Diphosphate | cytoplasm | 6.1.1, 6.1.1.17, 6.1.1.24 | gltX | -
glutamyl-tRNA reductase | L-Glutamyl-tRNA(Glu) + H+ + NADPH -> L-Glutamate 1-semialdehyde + NADP+ + tRNA (Glu) | cytoplasm | 1.2.1.70 | hemA | -
glutamate-1-semialdehyde aminotransferase | L-Glutamate 1-semialdehyde <-> 5-Amino-4-oxopentanoate | cytoplasm | 5.4.3.8 | hemL | -
porphobilinogen synthase | 2 5-Amino-4-oxopentanoate -> 2 H2O + H+ + Porphobilinogen | cytoplasm | 4.2.1.24 | hemB | -
hydroxymethylbilane synthase | H2O + 4 Porphobilinogen -> Hydroxymethylbilane + 4 Ammonium | cytoplasm | 2.5.1.61, 4.3.1.8 | hemC | -
uroporphyrinogen-III synthase | Hydroxymethylbilane -> H2O + Uroporphyrinogen III | cytoplasm | 4.2.1.75 | hemD | -
uroporphyrinogen methyltransferase | 2 S-Adenosyl-L-methionine + Uroporphyrinogen III -> 2 S-Adenosyl-L-homocysteine + dihydrosirohydrochlorin + H+ | cytoplasm | 2.1.1.107 | hemX or cysG | -
sirohydrochlorin dehydrogenase (NAD) | dihydrosirohydrochlorin + NAD+ -> H+ + NADH + sirohydrochlorin | cytoplasm | 1.3.1.76 | cysG | -
uroporphyrinogen decarboxylase (uroporphyrinogen III) | 4 H+ + Uroporphyrinogen III -> 4 CO2 + Coproporphyrinogen III | cytoplasm | 4.1.1.37 | hemE | -
coproporphyrinogen oxidase (O2 required) | Coproporphyrinogen III + 2 H+ + O2 -> 2 CO2 + 2 H2O + Protoporphyrinogen IX | cytoplasm | 1.3.3.3 | hemF | -
protoporphyrinogen oxidase (aerobic) | 1.5 O2 + Protoporphyrinogen IX -> 3 H2O + Protoporphyrin | cytoplasm | 1.3.3.4 | hemG | -
protoporphyrinogen oxidase (anaerobic) | 3 Fumarate + Protoporphyrinogen IX -> Protoporphyrin + 3 Succinate | cytoplasm | 1.3.3.4 | hemG | -
Oxygen Independent coproporphyrinogen-III oxidase | 2 S-Adenosyl-L-methionine + Coproporphyrinogen III -> 2 CO2 + 2 5'-Deoxyadenosine + 2 L-Methionine + Protoporphyrinogen IX | cytoplasm | 1.3.98.3, 1.3.99.22 | hemN | -
O-Phospho-4-hydroxy-L-threonine:2-oxoglutarate aminotransferase | L-Glutamate + 2-Oxo-3-hydroxy-4-phosphobutanoate <-> 2-Oxoglutarate + O-Phospho-4-hydroxy-L-threonine | cytoplasm | 2.6.1.52 | serC | -
2-succinyl-5-enolpyruvyl-6-hydroxy-3-cyclohexene-1-carboxylate synthase | 2-Oxoglutarate + H+ + Isochorismate -> 2-succinyl-5-enolpyruvyl-6-hydroxy-3-cyclohexene-1-carboxylate + CO2 | cytoplasm | 2.2.1.9 | menD | -
2-succinyl-6-hydroxy-2,4-cyclohexadiene 1-carboxylate synthase | 2-succinyl-5-enolpyruvyl-6-hydroxy-3-cyclohexene-1-carboxylate -> 2-Succinyl-6-hydroxy-2,4-cyclohexadiene-1-carboxylate + Pyruvate | cytoplasm | 4.2.99.20 | menH | -
O-succinylbenzoate-CoA synthase | 2-Succinyl-6-hydroxy-2,4-cyclohexadiene-1-carboxylate -> H2O + o-Succinylbenzoate | cytoplasm | 4.2.1.113 | menC | -
o-succinylbenzoate-CoA ligase | ATP + CoA + o-Succinylbenzoate -> AMP + Diphosphate + O-Succinylbenzoyl-CoA | cytoplasm | 6.2.1.26 | menE | -
1,4-dihydroxy-2-napthoyl-CoA synthase | H+ + O-Succinylbenzoyl-CoA -> 1,4-dihydroxy-2-napthoyl-CoA + H2O | cytoplasm | - | menB | -
1,4-dihydroxy-2-napthoyl-CoA thioesterase | 1,4-dihydroxy-2-napthoyl-CoA + H2O -> CoA + 1,4-Dihydroxy-2-naphthoate + H+ | cytoplasm | - | ybgC | -
4-Hydroxy-L-threonine synthase | H2O + O-Phospho-4-hydroxy-L-threonine -> 4-Hydroxy-L-threonine + Phosphate | cytoplasm | 4.2.3, 4.2.3.1 | thrC | -
4-amino-2-methyl-5-phosphomethylpyrimidine synthetase | 5-amino-1-(5-phospho-D-ribosyl)imidazole + H2O + NAD+ -> 4-Amino-2-methyl-5-phosphomethylpyrimidine + 2 Formate + 3 H+ + NADH | cytoplasm | - | thiC | -
phosphomethylpyrimidine kinase | 4-Amino-2-methyl-5-phosphomethylpyrimidine + ATP -> 2-Methyl-4-amino-5-hydroxymethylpyrimidine diphosphate + ADP | cytoplasm | 2.7.4.7 | thiD | -
2-Methyl-4-amino-5-hydroxymethylpyrimidine diphosphatase | 2-Methyl-4-amino-5-hydroxymethylpyrimidine diphosphate + H2O -> 4-Amino-2-methyl-5-phosphomethylpyrimidine + H+ + Phosphate | cytoplasm | - | cof or nudJ | -
aspartate 1-decarboxylase | L-Aspartate + H+ -> beta-Alanine + CO2 | cytoplasm | 4.1.1.11, 4.1.1.15 | panD | -
pantothenate synthase | beta-Alanine + ATP + (R)-Pantoate -> AMP + H+ + (R)-Pantothenate + Diphosphate | cytoplasm | 6.3.2.1 | panC | -
pantothenate kinase | ATP + (R)-Pantothenate -> D-4'-Phosphopantothenate + ADP + H+ | cytoplasm | 2.7.1.33 | coaA | -
phosphopantothenate-cysteine ligase | D-4'-Phosphopantothenate + CTP + L-Cysteine -> N-((R)-4-Phosphopantothenoyl)-L-cysteine + CMP + H+ + Diphosphate | cytoplasm | 6.3.2.5 | dfp | -
phosphopantothenoylcysteine decarboxylase | N-((R)-4-Phosphopantothenoyl)-L-cysteine + H+ -> CO2 + Pantetheine 4'-phosphate | cytoplasm | 4.1.1.36 | dfp | -
pantetheine-phosphate adenylyltransferase | ATP + H+ + Pantetheine 4'-phosphate -> Dephospho-CoA + Diphosphate | cytoplasm | 2.7.7.3 | coaD | -
dephospho-CoA kinase | ATP + Dephospho-CoA -> ADP + CoA + H+ | cytoplasm | 2.7.1.24 | coaE | -
triphosphoribosyl-dephospho-CoA synthase | ATP + Dephospho-CoA -> 2'-(5''-triphosphoribosyl)-3'-dephospho-CoA + Adenine | cytoplasm | 2.4.2.52 | citG | -
L-aspartate oxidase | L-Aspartate + Ubiquinone-8 -> H+ + Iminoaspartate + Ubiquinol-8 | cytoplasm | - | nadB | -
quinolinate synthase | Dihydroxyacetone phosphate + Iminoaspartate -> 2 H2O + Phosphate + Quinolinate | cytoplasm | 2.5.1.72 | nadA | -
nicotinate-nucleotide diphosphorylase (carboxylating) | 2 H+ + 5-Phospho-alpha-D-ribose 1-diphosphate + Quinolinate -> CO2 + Nicotinate D-ribonucleotide + Diphosphate | cytoplasm | 2.4.2.19 | nadC | -
Nicotinate-nucleotide dimethylbenzimidazole phosphoribosyltransferase | 5,6-Dimethylbenzimidazole + Nicotinate D-ribonucleotide -> N1-(5-Phospho-alpha-D-ribosyl)-5,6-dimethylbenzimidazole + H+ + Nicotinate | cytoplasm | 2.4.2.21 | cobT | -
alpha-ribazole 5-phosphate phosphatase | N1-(5-Phospho-alpha-D-ribosyl)-5,6-dimethylbenzimidazole + H2O -> Phosphate + N1-(alpha-D-ribosyl)-5,6-dimethylbenzimidazole | cytoplasm | 3.1.3.73 | cobC | -
Adenosylcobalamin 5'-phosphate synthase | Adenosine-GDP-cobinamide + N1-(alpha-D-ribosyl)-5,6-dimethylbenzimidazole -> Adenosylcobalamin + GMP + H+ | cytoplasm | 2.7.8.26 | cobS | -
cob(I)alamin adenosyltransferase | ATP + Cob(I)alamin + H+ <-> Adenosylcobalamin + Inorganic triphosphate | cytoplasm | 2.5.1.17 | btuR | -
Cobinamide adenyltransferase | ATP + Cobinamide + H+ <-> Adenosyl cobinamide + Inorganic triphosphate | cytoplasm | 2.5.1.17 | btuR | -
Adenosyl cobinamide kinase | Adenosyl cobinamide + ATP -> Adenosyl cobinamide phosphate + ADP + H+ | cytoplasm | 2.7.1.156 | cobU | -
Adenosyl cobinamide phosphate guanyltransferase | Adenosyl cobinamide phosphate + GTP + H+ -> Adenosine-GDP-cobinamide + Diphosphate | cytoplasm | 2.7.7.62 | cobU | -
nicotinic acid mononucleotide pyrophosphorylase | ATP + H2O + Nicotinate + 5-Phospho-alpha-D-ribose 1-diphosphate -> ADP + Nicotinate D-ribonucleotide + Phosphate + Diphosphate | cytoplasm | 6.3.4.21 | pncB | -
L-aspartate oxidase | L-Aspartate + Menaquinone 8 -> H+ + Iminoaspartate + Menaquinol 8 | cytoplasm | - | nadB | -
L-aspartate oxidase | L-Aspartate + Fumarate -> H+ + Iminoaspartate + Succinate | cytoplasm | 1.5.99 | nadB | -
L-aspartate oxidase | L-Aspartate + O2 -> Hydrogen peroxide + H+ + Iminoaspartate | cytoplasm | 1.4.3.16 | nadB | -
Biotin sulfoxide reductase | d-biotin d-sulfoxide + H+ + NADH -> Biotin + H2O + NAD+ | cytoplasm | - | bisC | -
Biotin sulfoxide reductase | d-biotin d-sulfoxide + H+ + NADPH -> Biotin + H2O + NADP+ | cytoplasm | 1.-.-.- | bisC | -
Chorismate pyruvate lyase | chorismate -> 4-Hydroxybenzoate + Pyruvate | cytoplasm | 4.1.3.40 | ubiC | -
cyclic pyranopterin monophosphate synthase | GTP + H2O -> cyclic pyranopterin monophosphate + Diphosphate | cytoplasm | 4.1.99.18 | moaA and moaC | -
3,4-Dihydroxy-2-butanone-4-phosphate synthase | D-Ribulose 5-phosphate -> 3,4-dihydroxy-2-butanone 4-phosphate + Formate + H+ | cytoplasm | 4.1.99.12 | ribB | -
riboflavin synthase | 4-(1-D-Ribitylamino)-5-aminouracil + 3,4-dihydroxy-2-butanone 4-phosphate -> 6,7-Dimethyl-8-(1-D-ribityl)lumazine + 2 H2O + Phosphate | cytoplasm | 2.5.1.78, 2.5.1.9 | ribC | -
riboflavin synthase | 2 6,7-Dimethyl-8-(1-D-ribityl)lumazine -> 4-(1-D-Ribitylamino)-5-aminouracil + Riboflavin | cytoplasm | 2.5.1.9 | ribE | -
flavin reductase | H+ + NADPH + Riboflavin -> NADP+ + Reduced riboflavin | cytoplasm | 1.5.1.30, 1.5.1.41 | fre or (cysI and cysJ) | -
flavin reductase (NAD) | H+ + NADH + Riboflavin -> NAD+ + Reduced riboflavin | cytoplasm | 1.5.1.36, 1.5.1.41 | fre | -
riboflavin kinase | ATP + Riboflavin -> ADP + FMN + H+ | cytoplasm | 2.7.1.26 | ribF | -
FMN adenylyltransferase | ATP + FMN + H+ -> FAD + Diphosphate | cytoplasm | 2.7.7.2 | ribF | -
FMN reductase | FMN + H+ + NADH -> Reduced FMN + NAD+ | cytoplasm | 1.5.1.-, 1.5.1.36, 1.5.1.39 | ssuE or fre | -
FMN reductase | FMN + H+ + NADPH -> Reduced FMN + NADP+ | cytoplasm | 1.5.1.-, 1.5.1.38, 1.5.1.39 | fre or ssuE or (cysI and cysJ) | -
2,3-dihydroxybenzoylserine hydrolase | 2,3-dihydroxybenzoylserine + H2O -> 2,3-Dihydroxybenzoate + L-Serine | cytoplasm | - | - | -
2,3-dihydro-2,3-dihydroxybenzoate dehydrogenase | 2,3-Dihydro-2,3-dihydroxybenzoate + NAD+ <-> 2,3-Dihydroxybenzoate + H+ + NADH | cytoplasm | 1.3.1.28 | entA | -
2,3-dihydroxybenzoate adenylate synthase | 2,3-Dihydroxybenzoate + ATP + H+ -> (2,3-Dihydroxybenzoyl)adenylate + Diphosphate | cytoplasm | 2.7.7.58 | entE | -
enterochelin synthase | 3 (2,3-Dihydroxybenzoyl)adenylate + 3 L-seryl-AMP -> 6 AMP + Enterochelin + 9 H+ | cytoplasm | - | entD | -
(L-seryl)adenylate synthase | ATP + H+ + L-Serine <-> Diphosphate + L-seryl-AMP | cytoplasm | - | entF | -
1-Deoxy-D-xylulose kinase | ATP + 1-deoxy-D-xylulose -> ADP + 1-deoxy-D-xylulose 5-phosphate + H+ | cytoplasm | 2.7.1 | xylB | -
Erythrose 4-phosphate dehydrogenase | D-Erythrose 4-phosphate + H2O + NAD+ <-> 4-Phospho-D-erythronate + 2 H+ + NADH | cytoplasm | 1.2.1.72 | epd or gapA | -
Erythronate 4-phosphate (4per) dehydrogenase | 4-Phospho-D-erythronate + NAD+ <-> H+ + NADH + 2-Oxo-3-hydroxy-4-phosphobutanoate | cytoplasm | 1.1.1.290 | pdxB | -
FAD reductase | FAD + H+ + NADH -> FADH2 + NAD+ | cytoplasm | 1.5.1.36, 1.5.1.37, 1.5.1.45 | fre | -
FAD reductase | FAD + H+ + NADPH -> FADH2 + NADP+ | cytoplasm | 1.5.1.30, 1.5.1.45 | cysI and cysJ | -
GDP diphosphokinase | ATP + GDP -> AMP + H+ + Guanosine 3',5'-bis(diphosphate) | cytoplasm | 2.7.6.5 | relA or spoT | -
guanosine-3',5'-bis(diphosphate) 3'-diphosphatase | H2O + Guanosine 3',5'-bis(diphosphate) -> GDP + Diphosphate | cytoplasm | 3.1.7.2 | spoT | -
glutathione hydralase (periplasmic) | Reduced glutathione + H2O -> Cys-Gly + L-Glutamate | periplasm | 3.4.19, 3.4.19.13 | ggt | -
GTP cyclohydrolase I | GTP + H2O -> 2-Amino-4-hydroxy-6-(erythro-1,2,3-trihydroxypropyl)dihydropteridine triphosphate + Formate + H+ | cytoplasm | 3.5.4.16 | folE | -
6-carboxy-5,6,7,8-tetrahydropterin synthase | 2-Amino-4-hydroxy-6-(erythro-1,2,3-trihydroxypropyl)dihydropteridine triphosphate + H2O -> Acetaldehyde + 6-carboxy-5,6,7,8-tetrahydropterin + H+ + Inorganic triphosphate | cytoplasm | 4.1.2.50 | queD | -
7-deaza-7-carboxyguanine synthase | 6-carboxy-5,6,7,8-tetrahydropterin + H+ -> 7-deaza-7-carboxyguanine + Ammonium | cytoplasm | 4.3.99.3 | - | -
7-cyano-7-carbaguanine synthase | ATP + 7-deaza-7-carboxyguanine + Ammonium -> ADP + H2O + H+ + Phosphate + 7-cyano-7-carbaguanine | cytoplasm | 6.3.4.20 | queC | -
7-cyano-7-deazaguanine reductase | 3 H+ + 2 NADPH + 7-cyano-7-carbaguanine -> 2 NADP+ + 7-aminomethyl-7-deazaguanine | cytoplasm | 1.7.1.13 | queF | -
dihydroneopterin triphosphate 2'-epimerase | 2-Amino-4-hydroxy-6-(erythro-1,2,3-trihydroxypropyl)dihydropteridine triphosphate <-> dihydromonapterin-triphosphate | cytoplasm | 5.1.99. | folX | -
Dihydroneopterin triphosphate pyrophosphatase | 2-Amino-4-hydroxy-6-(erythro-1,2,3-trihydroxypropyl)dihydropteridine triphosphate + H2O -> Dihydroneopterin monophosphate + H+ + Diphosphate | cytoplasm | 3.6.1.67 | mutT or nudB | -
Dihydroneopterin monophosphate dephosphorylase | Dihydroneopterin monophosphate + H2O -> Dihydroneopterin + Phosphate | cytoplasm | 3.6.1, 3.6.1.- | - | -
dihydroneopterin aldolase reversible | Dihydroneopterin <-> 6-hydroxymethyl dihydropterin + Glycolaldehyde | cytoplasm | 4.1.2.25 | folB | -
6-hydroxymethyl-dihydropterin pyrophosphokinase | 6-hydroxymethyl dihydropterin + ATP -> 6-hydroxymethyl-dihydropterin pyrophosphate + AMP + H+ | cytoplasm | 2.7.6.3 | folK | -
Dihydroneopterin epimerase | Dihydroneopterin <-> Dihydromonapterin | cytoplasm | - | folB | -
Dihydromonapterin reductase | Dihydromonapterin + H+ + NADPH -> NADP+ + Tetrahydromonapterin | cytoplasm | - | folM | -
GTP cyclohydrolase II (25drapp) | GTP + 3 H2O -> 2,5-Diamino-6-(ribosylamino)-4-(3H)-pyrimidinone 5'-phosphate + Formate + 2 H+ + Diphosphate | cytoplasm | 3.5.4.25 | ribA | -
diaminohydroxyphosphoribosylaminopryrimidine deaminase (25drapp) | 2,5-Diamino-6-(ribosylamino)-4-(3H)-pyrimidinone 5'-phosphate + H2O + H+ -> 5-Amino-6-(5'-phosphoribosylamino)uracil + Ammonium | cytoplasm | 3.5.4.26 | ribD | -
5-amino-6-(5-phosphoribosylamino)uracil reductase | 5-Amino-6-(5'-phosphoribosylamino)uracil + H+ + NADPH -> 5-Amino-6-(5'-phosphoribitylamino)uracil + NADP+ | cytoplasm | 1.1.1.193 | ribD | -
pyrimidine phosphatase | 5-Amino-6-(5'-phosphoribitylamino)uracil + H2O -> 4-(1-D-Ribitylamino)-5-aminouracil + Phosphate | cytoplasm | 3.1.3.-, 3.1.3.104 | - | -
GTP diphosphokinase | ATP + GTP -> AMP + Guanosine 3'-diphosphate 5'-triphosphate + H+ | cytoplasm | 2.7.6.5 | relA | -
guanosine 3'-diphosphate 5'-triphosphate 3'-diphosphatase | Guanosine 3'-diphosphate 5'-triphosphate + H2O -> GTP + Diphosphate | cytoplasm | 3.1.7.2 | spoT | -
guanosine-5'-triphosphate,3'-diphosphate diphosphatase | Guanosine 3'-diphosphate 5'-triphosphate + H2O -> H+ + Phosphate + Guanosine 3',5'-bis(diphosphate) | cytoplasm | 3.6.1.11, 3.6.1.40 | gpp | -
hydroxyethylthiazole kinase | 4-Methyl-5-(2-hydroxyethyl)-thiazole + ATP -> 4-Methyl-5-(2-phosphoethyl)-thiazole + ADP + H+ | cytoplasm | 2.7.1.50 | thiM | -
hydroxymethylpyrimidine kinase (ATP) | 4-Amino-5-hydroxymethyl-2-methylpyrimidine + ATP -> 4-Amino-2-methyl-5-phosphomethylpyrimidine + ADP + H+ | cytoplasm | 2.7.1.49 | thiD or pdxK | -
isochorismate synthase | chorismate <-> Isochorismate | cytoplasm | 5.4.4.2 | menF | -
isochorismatase | H2O + Isochorismate -> 2,3-Dihydro-2,3-dihydroxybenzoate + Pyruvate | cytoplasm | 3.3.2.1 | entB | -
Lipoate-ATP adenylate transferase | ATP + Lipoate -> lipoyl-AMP + Diphosphate | cytoplasm | 2.7.7.63, 6.3.1.20 | lplA | -
Lipoyl-adenylate protein ligase | lipoyl-AMP -> AMP + lipoate (protein bound) | cytoplasm | - | lplA | -
Lipoyl(octanoyl) transferase | H+ + Octanoyl-ACP (n-C8:0ACP) -> acyl carrier protein + octanoate (protein bound) | cytoplasm | - | lipB | -
Malonyl-CoA methyltransferase | S-Adenosyl-L-methionine + Malonyl-CoA -> S-Adenosyl-L-homocysteine + malonyl-CoA methyl ester | cytoplasm | - | bioC | -
3-Oxo-glutaryl-[ACP] methyl ester synthase | H+ + Malonyl-[acyl-carrier protein] + malonyl-CoA methyl ester -> CO2 + CoA + 3-Oxo-glutaryl-[acyl-carrier protein] methyl ester | cytoplasm | - | fabH | -
3-Oxo-glutaryl-[ACP] methyl ester reductase | H+ + NADPH + 3-Oxo-glutaryl-[acyl-carrier protein] methyl ester -> 3-Hydroxyglutaryl-[acyl-carrier protein] methyl ester + NADP+ | cytoplasm | - | fabG | -
3-Oxo-glutaryl-[ACP] methyl ester dehydratase | 3-Hydroxyglutaryl-[acyl-carrier protein] methyl ester -> Enoylglutaryl-[acyl-carrier protein] methyl ester + H2O | cytoplasm | 4.2.1.59 | fabZ | -
Enoylglutaryl-[ACP] methyl ester reductase | Enoylglutaryl-[acyl-carrier protein] methyl ester + H+ + NADPH -> Glutaryl-[acyl-carrier protein] methyl ester + NADP+ | cytoplasm | 1.3.1.10 | fabI | -
3-Oxo-pimeloyl-[ACP] methyl ester synthase | Glutaryl-[acyl-carrier protein] methyl ester + H+ + Malonyl-[acyl-carrier protein] -> acyl carrier protein + CO2 + 3-Oxo-pimeloyl-[acyl-carrier protein] methyl ester | cytoplasm | - | fabB | -
3-Oxo-pimeloyl-[ACP] methyl ester reductase | H+ + NADPH + 3-Oxo-pimeloyl-[acyl-carrier protein] methyl ester -> 3-Hydroxypimeloyl-[acyl-carrier protein] methyl ester + NADP+ | cytoplasm | - | fabG | -
3-Oxo-pimeloyl-[ACP] methyl ester dehydratase | 3-Hydroxypimeloyl-[acyl-carrier protein] methyl ester -> Enoylpimeloyl-[acyl-carrier protein] methyl ester + H2O | cytoplasm | 4.2.1.59 | fabZ | -
Enoylpimeloyl-[ACP] methyl ester reductase | Enoylpimeloyl-[acyl-carrier protein] methyl ester + H+ + NADPH -> NADP+ + Pimeloyl-[acyl-carrier protein] methyl ester | cytoplasm | 1.3.1.10 | fabI | -
Pimeloyl-[ACP] methyl ester esterase | H2O + Pimeloyl-[acyl-carrier protein] methyl ester -> Methanol + Pimeloyl-[acyl-carrier protein] | cytoplasm | 3.1.1.85 | bioH | -
3-methyl-2-oxobutanoate hydroxymethyltransferase | 3-Methyl-2-oxobutanoate + H2O + 5,10-Methylenetetrahydrofolate -> 2-Dehydropantoate + 5,6,7,8-Tetrahydrofolate | cytoplasm | 2.1.2.11 | panB | -
2-dehydropantoate 2-reductase | 2-Dehydropantoate + H+ + NADPH -> NADP+ + (R)-Pantoate | cytoplasm | 1.1.1.169 | panE or ilvC | -
NAD diphosphatase | H2O + NAD+ -> AMP + 2 H+ + NMN | cytoplasm | 3.6.1.22, 3.6.1.9 | nudC or ligA | -
nicotinamide-nucleotide adenylyltransferase | ATP + H+ + NMN -> NAD+ + Diphosphate | cytoplasm | 2.7.7.1, 2.7.7.18 | nadR or nadD | -
nicotinamide-nucleotide amidase | H2O + NMN -> Ammonium + Nicotinate D-ribonucleotide | cytoplasm | 3.5.1.42 | - | -
NMN nucleosidase | H2O + NMN -> H+ + Nicotinamide + alpha-D-Ribose 5-phosphate | cytoplasm | 3.2.2.14 | - | -
nicotinamidase | H2O + Nicotinamide -> Nicotinate + Ammonium | cytoplasm | 3.5.1.19 | pncA | -
NAD kinase | ATP + NAD+ -> ADP + H+ + NADP+ | cytoplasm | 2.7.1.23 | nadK | -
NAD nucleosidase | H2O + NAD+ -> ADPribose + H+ + Nicotinamide | cytoplasm | 3.2.2.5, 3.2.2.6, 3.5.1.- | - | -
NADP phosphatase | H2O + NADP+ -> NAD+ + Phosphate | cytoplasm | 3.1.3.-, 3.1.3.1, 3.1.3.2 | - | -
NAD synthase (nh3) | ATP + Deamino-NAD+ + Ammonium -> AMP + H+ + NAD+ + Diphosphate | cytoplasm | 6.3.1.5, 6.3.5.1 | nadE | -
Octanoate non-lipoylated apo domain ligase | ATP + H+ + octanoate (n-C8:0) -> AMP + octanoate (protein bound) + Diphosphate | cytoplasm | - | lplA | -
thiamine kinase | ATP + Thiamin -> ADP + H+ + Thiamin monophosphate | cytoplasm | 2.7.1.89 | thiK | -
tyrosine lyase | S-Adenosyl-L-methionine + NADPH + L-Tyrosine -> p-Cresol + 5'-Deoxyadenosine + dehydroglycine + H+ + L-Methionine + NADP+ | cytoplasm | 4.1.99.19 | thiG | -